A KEGG organism pathway
Organism: Brucella abortus 63 75 (Prokaryotes > Bacteria > Alphaproteobacteria > Brucella)
Projected from a reference pathway through KEGG orthologs, so not all of it need apply to this organism.

[Reaction sequence 1]
1. Pantothenate => D-4'-Phosphopantothenate. ATP + Pantothenate <=> ADP + D-4'-Phosphopantothenate (R03018, EC 2.7.1.33). Catalysed by type I pantothenate kinase: coaA (DK49_1778).
2. D-4'-Phosphopantothenate => (R)-4'-Phosphopantothenoyl-L-cysteine. CTP + D-4'-Phosphopantothenate + L-Cysteine <=> CMP + Diphosphate + (R)-4'-Phosphopantothenoyl-L-cysteine (R04231, EC 6.3.2.5). Catalysed by phosphopantothenoylcysteine decarboxylase / phosphopantothenate---cysteine ligase: coaBC (DK49_3062).
3. (R)-4'-Phosphopantothenoyl-L-cysteine => Pantetheine 4'-phosphate. (R)-4'-Phosphopantothenoyl-L-cysteine <=> Pantetheine 4'-phosphate + CO2 (R03269, EC 4.1.1.36). Catalysed by phosphopantothenoylcysteine decarboxylase / phosphopantothenate---cysteine ligase: coaBC.
4. Pantetheine 4'-phosphate <=> Dephospho-CoA. ATP + Pantetheine 4'-phosphate <=> Diphosphate + Dephospho-CoA (R03035, EC 2.7.7.3). Catalysed by pantetheine-phosphate adenylyltransferase: coaD (DK49_859).
5. Dephospho-CoA => CoA. ATP + Dephospho-CoA <=> ADP + CoA (R00130, EC 2.7.1.24). Catalysed by dephospho-CoA kinase: coaE (DK49_1761).

[Reaction sequence 2]
1. Uracil <=> 5,6-Dihydrouracil. 5,6-Dihydrouracil + NAD+ <=> Uracil + NADH + H+ (R00977, EC 1.3.1.1). Catalysed by dihydropyrimidine dehydrogenase (NAD+) subunit PreT: DK49_97; dihydropyrimidine dehydrogenase (NAD+) subunit PreA: DK49_95.
2. 5,6-Dihydrouracil => 3-Ureidopropionate. 5,6-Dihydrouracil + H2O <=> 3-Ureidopropionate (R02269, EC 3.5.2.2). Catalysed by dihydropyrimidinase: hydA (DK49_92).
3. 3-Ureidopropionate => beta-Alanine. 3-Ureidopropionate + H2O <=> beta-Alanine + CO2 + Ammonia (R00905, EC 3.5.1.6). Catalysed by beta-ureidopropionase / N-carbamoyl-L-amino-acid hydrolase: DK49_93.
4. New starting compound: Thymine => (R)-5,6-Dihydrothymine. (R)-5,6-Dihydrothymine + NAD+ <=> Thymine + NADH + H+ (R11026, EC 1.3.1.1). Catalysed by dihydropyrimidine dehydrogenase (NAD+) subunit PreT: DK49_97; dihydropyrimidine dehydrogenase (NAD+) subunit PreA: DK49_95.
5. (R)-5,6-Dihydrothymine => (R)-3-Ureidoisobutyrate. (R)-5,6-Dihydrothymine + H2O <=> (R)-3-Ureidoisobutyrate (R03055, EC 3.5.2.2). Catalysed by dihydropyrimidinase: hydA.
6. (R)-3-Ureidoisobutyrate => (R)-3-Amino-2-methylpropanoate. (R)-3-Ureidoisobutyrate + H2O <=> (R)-3-Amino-2-methylpropanoate + CO2 + Ammonia (R04666, EC 3.5.1.6). Catalysed by beta-ureidopropionase / N-carbamoyl-L-amino-acid hydrolase: DK49_93.

[Reaction sequence 3 (genes listed for only part of it)]
1. L-Valine <=> 3-Methyl-2-oxobutanoic acid. L-Valine + 2-Oxoglutarate <=> 3-Methyl-2-oxobutanoic acid + L-Glutamate (R01214, EC 2.6.1.42). Catalysed by branched-chain amino acid aminotransferase: DK49_2692.
2. 3-Methyl-2-oxobutanoic acid => 2-Dehydropantoate. 5,10-Methylenetetrahydrofolate + 3-Methyl-2-oxobutanoic acid + H2O <=> Tetrahydrofolate + 2-Dehydropantoate (R01226, EC 2.1.2.11). Catalysed by 3-methyl-2-oxobutanoate hydroxymethyltransferase: panB (DK49_140).
3. 2-Dehydropantoate <=> (R)-Pantoate. Reaction R02472. No gene is listed for this step.
4. New starting compound: L-Aspartate => beta-Alanine. Reaction R00489. No gene is listed for this step.
5. (R)-Pantoate + beta-Alanine => Pantothenate. ATP + (R)-Pantoate + beta-Alanine <=> AMP + Diphosphate + Pantothenate (R02473, EC 6.3.2.1). Catalysed by pantoate--beta-alanine ligase: panC (DK49_139).

[Further reactions]
  3-Aminopropanal => beta-Alanine. 3-Aminopropanal + NAD+ + H2O <=> beta-Alanine + NADH + H+ (R00904, EC 1.2.1.3). Catalysed by aldehyde dehydrogenase (NAD+): DK49_2065, aldA (DK49_2696), DK49_3017.
  Pantetheine 4'-phosphate <=> Dephospho-CoA. Dephospho-CoA + H2O <=> Pantetheine 4'-phosphate + AMP (R03036, EC 3.6.1.9). Catalysed by nucleoside triphosphate diphosphatase: DK49_829.
  CoA + Apo-[acyl-carrier protein] => Acyl-carrier protein + Adenosine 3',5'-bisphosphate. CoA + Apo-[acyl-carrier protein] <=> Adenosine 3',5'-bisphosphate + Acyl-carrier protein (R01625, EC 2.7.8.7). Catalysed by holo-[acyl-carrier protein] synthase: acpS (DK49_441); enterobactin synthetase component D / holo-[acyl-carrier protein] synthase: DK49_2123.
  Pyruvate => (S)-2-Acetolactate. (S)-2-Acetolactate + CO2 <=> 2 Pyruvate (R00226, EC 2.2.1.6). Catalysed by acetolactate synthase I/II/III large subunit: ilvB (DK49_1133), DK49_2949; acetolactate synthase I/III small subunit: ilvN (DK49_1132).
  (S)-2-Acetolactate => (R)-2,3-Dihydroxy-3-methylbutanoate. (R)-2,3-Dihydroxy-3-methylbutanoate + NADP+ <=> (S)-2-Acetolactate + NADPH + H+ (R04439, EC 1.1.1.86). Catalysed by ketol-acid reductoisomerase: ilvC (DK49_1126).
  (R)-2,3-Dihydroxy-3-methylbutanoate => 3-Methyl-2-oxobutanoic acid. (R)-2,3-Dihydroxy-3-methylbutanoate <=> 3-Methyl-2-oxobutanoic acid + H2O (R04441, EC 4.2.1.9). Catalysed by dihydroxy-acid dehydratase: ilvD (DK49_1967).
  Pantetheine => Pantetheine 4'-phosphate. ATP + Pantetheine <=> ADP + Pantetheine 4'-phosphate (R02971, EC 2.7.1.33). Catalysed by type I pantothenate kinase: coaA.
  N-((R)-Pantothenoyl)-L-cysteine => (R)-4'-Phosphopantothenoyl-L-cysteine. ATP + N-((R)-Pantothenoyl)-L-cysteine <=> ADP + (R)-4'-Phosphopantothenoyl-L-cysteine (R04391, EC 2.7.1.33). Catalysed by type I pantothenate kinase: coaA.

The pathway described above: Pantothenate and CoA biosynthesis - Brucella abortus 63 75
KEGG pathway babt00770
Class: Metabolism > Metabolism of cofactors and vitamins

[Modules complete in this genome]
  Valine/isoleucine biosynthesis, pyruvate => valine / 2-oxobutanoate => isoleucine (M00019)
  Pyrimidine degradation, uracil => beta-alanine, thymine => 3-aminoisobutanoate (M00046)
  Coenzyme A biosynthesis, pantothenate => CoA (M00120)
